P1_D10 (Mvgnu/glyclact): genome-scale metabolic model of an organism or community that the file does not name
File P1_D10.xml in the GitHub repository Mvgnu/glyclact.

The model has 3062 reactions, 1910 metabolites and 1691 genes. Metabolites by compartment: cytosol 1021, periplasm 460, extracellular space 429.
The model file names no subsystems; reactions are grouped by the subsystem or pathway that their identifiers have in BiGG, VMH, KEGG or MetaCyc, so a group may be only a fragment of its pathway.

Subsystems (reactions, genes):
- Exchange and demand reactions: 437, 0
- Transport, Inner Membrane: 396, 330
- Transport, Outer Membrane Porin: 286, 15
- Alternate Carbon Metabolism: 211, 230
- Glycerophospholipid metabolism: 160, 25
- Cofactor and Prosthetic Group Biosynthesis: 158, 168
- Transport: 154, 112
- Nucleotide Salvage Pathway: 140, 109
- Inorganic Ion Transport and Metabolism: 108, 115
- Transport, Outer Membrane: 75, 32
- Membrane Lipid Metabolism: 56, 16
- Oxidative Phosphorylation: 55, 115
- Cell Envelope Biosynthesis: 52, 37
- Murein Recycling: 38, 45
- Arginine and proline metabolism: 38, 42
- Cholesterol degradation: 29, 1
- Purine and Pyrimidine Biosynthesis: 29, 34
- Transport, extracellular: 24, 26
- Tyrosine, Tryptophan, and Phenylalanine Metabolism: 24, 28
- Amino Acid Metabolism: 22, 1
- Methionine Metabolism: 20, 27
- Glycolysis / Gluconeogenesis: 20, 39
- Threonine and Lysine Metabolism: 19, 27
- Nitrogen metabolism: 18, 19
- Pyruvate metabolism: 18, 35
- Valine, leucine, and isoleucine metabolism: 18, 21
- Glycine and Serine Metabolism: 16, 19
- Cysteine Metabolism: 16, 32
- Histidine metabolism: 15, 13
- Transport, solvent extrusion: 15, 9
- Murein Biosynthesis: 15, 21
- Aromatic Compounds Degradation, Toluene Pathway: 14, 1
- Pentose phosphate pathway: 14, 22
- Citric Acid Cycle: 13, 24
- Reactions with no subsystem: 12, 11
- ATP-driven transport: 12, 3
- Lysine metabolism: 11, 6
- Starch and sucrose metabolism: 10, 7
- Butanoate metabolism: 10, 7
- Alanine and Aspartate Metabolism: 9, 16
- Alternate Carbon and Nitrogen source, Amines and Polyamines Metabolism: 9, 6
- Iron uptake and metabolism: 9, 6
- Xenobiotic tolerance: 9, 2
- Aromatic Compounds Degradation, B Ketoadipate pathway: 8, 2
- Folate Metabolism: 8, 10
- Anaplerotic Reactions: 8, 10
- Metabolite Repair: 8, 2
- Methylglyoxal Metabolism: 7, 13
- Transport, ABC system: 7, 13
- Carbohydrates and related molecules: 6, 3
- Nucleotide Metabolism: 6, 4
- Glutamate metabolism: 6, 11
- Central Metabolism: 5, 7
- Fatty Acid Metabolism: 5, 1
- Pyrimidine catabolism: 5, 2
- PHAs Metabolism: 4, 0
- Aromatic Acid Breakdown: 4, 4
- Lysine degradation: 4, 0
- Fructose and mannose metabolism: 4, 6
- PEP-dependent transporter: 4, 6
- 4 hydroxyphenylacetate catabolism: 4, 0
- Energy Metabolism: 4, 4
- Glyoxylate Metabolism: 4, 4
- Amino acids and related molecules: 4, 1
- 1 2 Propanediol Catabolism: 3, 9
- Alternate Carbon and Nitrogen source, D Amino acids Metabolism: 3, 1
- Glycolysis: 3, 2
- penicillin breakdown: 3, 4
- Fatty Acid Degradation: 3, 1
- Nucleotides: 3, 0
- Transport of unknown mechanism: 3, 0
- Phosphonate and phosphinate metabolism: 3, 1
- Glycerolipid metabolism: 3, 9
- Vitamin B12 and protoheme metabolism: 3, 1
- Phenylalanine, tyrosine and tryptophan biosynthesis: 3, 0
- Carbohydrate Metabolism: 3, 1
- Aromatic Compounds Degradation, Phenylacetyl CoA Catabolom: 3, 2
- Alternate Carbon, Ascorbate and Aldarate Metabolism: 3, 0
- Alternate Carbon source: 3, 3
- Cofactor and Prosthetic Group Metabolism: 3, 10
- Phosphonate and phosphate metabolism: 3, 1
- Pentose and glucuronate interconversions: 3, 2
- Benzoate degradation: 2, 3
- Secondary transporters: 2, 2
- Energy Production and Conversion: 2, 0
- Vitamins and Cofactor Biosynthesis: 2, 2
- Selenoamino acid metabolism: 2, 0
- Arabinogalactan biosynthesis: 2, 1
- Glycine, serine and threonine metabolism: 2, 1
- Other Amino Acid Metabolism: 2, 3
- Sulfur metabolism: 2, 1
- Aromatic Compound degradation: 2, 0
- ROS Detoxification: 2, 4
- Cell Envelope Biosynthesis, Cellulose Metabolism: 2, 0
- Redox Metabolism: 2, 1
- Membrane bioenergetics: 2, 2
- Alternate Carbon and Nitrogen source, Dipeptide Metabolism: 2, 0
- Amino acid metabolism: Valine, Leucine and Isoleucine biosynthesis: 2, 0
- Biomass and maintenance functions: 2, 2
- Alternate Carbon: 1, 0
- Lipids: 1, 1
- Riboflavin metabolism: 1, 4
- Vitamins & Cofactor Biosynthesis: 1, 0
- aminophosphonate metabolism: 1, 0
- Coenzymes and prosthetic groups: 1, 1
- IMP Biosynthesis: 1, 1
- Stickland Reaction: 1, 1
- Ubiquinone Biosynthesis: 1, 1
- Pyrimidine metabolism: 1, 1
- Cellulose Metabolism: 1, 1
- Other function: 1, 1
- Sulfite metabolism: 1, 2
- Alternate Carbon and Nitrogen source, Ectoine Metabolism: 1, 0
- Folate biosynthesis: 1, 1
- One carbon pool by folate: 1, 0
- Methionine Salvage: 1, 0
- Fatty acid activation: 1, 0
- Fatty acid synthesis: 1, 1
- Methane metabolism: 1, 4
- Phosphate and sulfur: 1, 0
- Putative Transporters: 1, 1
- Glyoxylate and dicarboxylate metabolism: 1, 0
- Glutathione metabolism: 1, 2
- Phenylacetyl-CoA pathway: 1, 0
- Nitrite metabolism: 1, 1
- Fatty acid elongation: 1, 1
- L-alpha-aminoadipic acid (L-AAA) biosynthesis: 1, 0
- Cysteine and methionine metabolism: 1, 0
- Channel-type facilitator: 1, 2
- NO3 transport: 1, 1
- Valine, leucine and isoleucine degradation: 1, 0
- TCA cycle: 1, 1
- Phenylalanine metabolism: 1, 0
- Aromatic Compounds Degradation, Homogentisate pathway: 1, 0
- Translation: 1, 1
- Galactose metabolism: 1, 1
- Raffinose Metabolism: 1, 1
- superoxide radicals degradation: 1, 1
- Thiamine metabolism: 1, 0
- Tryptophan metabolism: 1, 1
- Aminosugar metabolism: 1, 1
- UREA CYCLE: 1, 7
- Nucleotides and nucleic acids: 1, 0
- Cell Wall/Membrane/Envelope Metabolism: 1, 0

Biomass reaction Biomass reaction: 0.000223 10-Formyltetrahydrofolate + 0.513689 L-Alanine + 0.000223 S-Adenosyl-L-methionine + 0.295792 L-Arginine + 0.241055 L-Asparagine + 0.241055 L-Aspartate + 54.1248 ATP + 0.005205 Calcium + 0.005205 Chloride + 0.000576 Coenzyme A + 0.0001 Co2+ + 0.133508 CTP + 0.000709 Copper + 0.09158 L-Cysteine + 0.026166 DATP + 0.027017 DCTP + 0.027017 DGTP + 0.026166 DTTP + 0.000223 Flavin adenine dinucleotide oxidized + 0.006715 Fe2+ + 0.007808 Iron (Fe3+) + 0.26316 L-Glutamine + 0.26316 L-Glutamate + 0.612638 Glycine + 0.215096 GTP + 48.6015 H2O + 0.094738 L-Histidine + 0.290529 L-Isoleucine + 0.195193 Potassium + 0.450531 L-Leucine + 0.343161 L-Lysine + 0.153686 L-Methionine + 0.008675 Magnesium + 0.000223 5,10-Methylenetetrahydrofolate + 0.000691 Manganese + 0.0001 Menaquinol 8 + 0.001831 Nicotinamide adenine dinucleotide + 0.000447 Nicotinamide adenine dinucleotide phosphate + 0.185265 L-Phenylalanine + 0.221055 L-Proline + 0.000223 Pyridoxal 5'-phosphate + 0.000223 Riboflavin C17H20N4O6 + 0.215792 L-Serine + 0.004338 Sulfate + 0.000223 5,6,7,8-Tetrahydrofolate + 0.000223 Thiamine diphosphate + 0.253687 L-Threonine + 0.056843 L-Tryptophan + 0.137896 L-Tyrosine + 0.1 Undecaprenyl-diphospho-N-acetylmuramoyl-(N-acetylglucosamine)-L-ala-D-glu-meso-2,6-diaminopimeloyl-D-ala-D-ala + 0.144104 UTP + 0.423162 L-Valine + 0.000341 Zinc => 53.95 ADP + 53.95 H+ + 53.9457 Phosphate + 0.773903 Diphosphate